One subsystem of Path2Models BMID000000141073, a genome-scale metabolic model of Mycobacterium gilvum (strain PYR-GCK): 40 reactions and 153 genes.
The model assigns no subsystems; reactions are grouped by the KEGG pathway of their KEGG reaction, so a group may be only a fragment of its pathway. Arrows are two-way because the pipeline did not curate directions.

- H(+) + crotonoyl-CoA(4-) + FADH2 <=> H(+) + butanoyl-CoA + FAD in the intracellular. Butanoyl-CoA:oxygen 2-oxidoreductase (EC 1.3.3.6, 1.3.8.1, 1.3.8.7, 1.3.99.-, 1.3.99.2, 1.3.99.3), encoded by Mflv_0446 or Mflv_4367 or Mflv_4743 or Mflv_0398 or Mflv_0734 or Mflv_1095 or Mflv_1884 or Mflv_2442 or Mflv_2446 or Mflv_2451 or Mflv_4456 or Mflv_4601 or Mflv_4612 or Mflv_5167 or Mflv_2726. KEGG R01175.
- CoA + 3-oxohexanoyl-CoA <=> acetyl-CoA(4-) + butanoyl-CoA in the intracellular. butanoyl-CoA:acetyl-CoA C-butanoyltransferase (EC 2.3.1.155, 2.3.1.16, 2.3.1.9), encoded by Mflv_0411 or Mflv_1347 or Mflv_1484 or Mflv_1507 or Mflv_1536 or Mflv_1691 or Mflv_1808 or Mflv_1869 or Mflv_2040 or Mflv_2340 or Mflv_3340 or Mflv_4356 or Mflv_4368 or Mflv_4625 or Mflv_2116 or Mflv_2445 or Mflv_3782. KEGG R01177.
- CoA + 3-oxooctanoyl-CoA <=> acetyl-CoA(4-) + hexanoyl-CoA in the intracellular. Hexanoyl-CoA:acetyl-CoA C-acyltransferase (EC 2.3.1.155, 2.3.1.16, 2.3.1.9), encoded by Mflv_2116 or Mflv_2445 or Mflv_3782. KEGG R04747.
- CoA + 3-oxodecanoyl-CoA <=> acetyl-CoA(4-) + octanoyl-CoA(4-) in the intracellular. Octanoyl-CoA:acetyl-CoA C-acyltransferase (EC 2.3.1.155, 2.3.1.16, 2.3.1.9), encoded by Mflv_2116 or Mflv_2445 or Mflv_3782. KEGG R03778.
- CoA + 3-oxolauroyl-CoA <=> acetyl-CoA(4-) + decanoyl-CoA in the intracellular. Decanoyl-CoA:acetyl-CoA C-acyltransferase (EC 2.3.1.155, 2.3.1.16, 2.3.1.9), encoded by Mflv_2116 or Mflv_2445 or Mflv_3782. KEGG R04742.
- CoA + 3-oxotetradecanoyl-CoA <=> acetyl-CoA(4-) + lauroyl-CoA(4-) in the intracellular. Lauroyl-CoA:acetyl-CoA C-acyltransferase (EC 2.3.1.155, 2.3.1.16, 2.3.1.9), encoded by Mflv_2116 or Mflv_2445 or Mflv_3782. KEGG R03858.
- CoA + 3-oxopalmitoyl-CoA(4-) <=> acetyl-CoA(4-) + myristoyl-CoA(4-) in the intracellular. myristoyl-CoA:acetylCoA C-myristoyltransferase (EC 2.3.1.155, 2.3.1.16, 2.3.1.9), encoded by Mflv_2116 or Mflv_2445 or Mflv_3782. KEGG R03991.
- CoA + acetoacetyl-CoA(4-) <=> 2 acetyl-CoA(4-) in the intracellular. Acetyl-CoA:acetyl-CoA C-acetyltransferase (EC 2.3.1.16, 2.3.1.9), encoded by Mflv_0411 or Mflv_1347 or Mflv_1484 or Mflv_1507 or Mflv_1536 or Mflv_1691 or Mflv_1808 or Mflv_1869 or Mflv_2040 or Mflv_2340 or Mflv_3340 or Mflv_4356 or Mflv_4368 or Mflv_4625. KEGG R00238.
- H(+) + myristoyl-CoA(4-) + FAD <=> H(+) + FADH2 + trans-tetradec-2-enoyl-CoA in the intracellular. Tetradecanoyl-CoA:(acceptor) 2,3-oxidoreductase (EC 1.3.3.6, 1.3.8.7, 1.3.8.8, 1.3.8.9, 1.3.99.-, 1.3.99.13, 1.3.99.3), encoded by Mflv_0398 or Mflv_0734 or Mflv_1095 or Mflv_1884 or Mflv_2442 or Mflv_2446 or Mflv_2451 or Mflv_4456 or Mflv_4601 or Mflv_4612 or Mflv_5167 or Mflv_2726. KEGG R03990.
- H2O + trans-tetradec-2-enoyl-CoA <=> (S)-3-hydroxytetradecanoyl-CoA in the intracellular. (S)-3-Hydroxytetradecanoyl-CoA hydro-lyase (EC 4.2.1.17, 4.2.1.74), encoded by Mflv_1193 or Mflv_1490 or Mflv_1542 or Mflv_1568 or Mflv_1692 or Mflv_1755 or Mflv_1880 or Mflv_2036 or Mflv_2037 or Mflv_2125 or Mflv_2557 or Mflv_3669 or Mflv_4034 or Mflv_4270 or Mflv_4354 or Mflv_5084 or Mflv_5125. KEGG R04740.
- H(+) + NADH(2-) + 3-oxotetradecanoyl-CoA <=> (S)-3-hydroxytetradecanoyl-CoA + NAD(+) in the intracellular. (S)-3-Hydroxytetradecanoyl-CoA:NAD+ oxidoreductase (EC 1.1.1.211, 1.1.1.35), encoded by Mflv_1692. KEGG R04739.
- H(+) + NADH(2-) + acetoacetyl-CoA(4-) <=> (S)-3-hydroxybutanoyl-CoA(4-) + NAD(+) in the intracellular. (S)-3-Hydroxybutanoyl-CoA:NAD+ oxidoreductase (EC 1.1.1.157, 1.1.1.211, 1.1.1.35), encoded by Mflv_1692 or Mflv_0106. KEGG R01975.
- H2O + crotonoyl-CoA(4-) <=> (S)-3-hydroxybutanoyl-CoA(4-) in the intracellular. (S)-3-Hydroxybutanoyl-CoA hydro-lyase (EC 4.2.1.-, 4.2.1.116, 4.2.1.17, 4.2.1.55), encoded by Mflv_1193 or Mflv_1490 or Mflv_1542 or Mflv_1568 or Mflv_1692 or Mflv_1755 or Mflv_1880 or Mflv_2036 or Mflv_2037 or Mflv_2125 or Mflv_2557 or Mflv_3669 or Mflv_4034 or Mflv_4270 or Mflv_4354 or Mflv_5084 or Mflv_5125 or MetaCyc_GHK8_449_MONOMER or MetaCyc_GHK8_2138_MONOMER or MetaCyc_GHK8_2421_MONOMER or MetaCyc_GHK8_2448_MONOMER or MetaCyc_GHK8_2470_MONOMER or MetaCyc_GHK8_2548_MONOMER or MetaCyc_GHK8_2937_MONOMER or MetaCyc_GHK8_3168_MONOMER or MetaCyc_GHK8_3361_MONOMER or MetaCyc_GHK8_4405_MONOMER or MetaCyc_GHK8_4407_MONOMER or MetaCyc_GHK8_4408_MONOMER or MetaCyc_GHK8_4409_MONOMER or MetaCyc_GHK8_4646_MONOMER or MetaCyc_GHK8_4868_MONOMER. KEGG R03026.
- (R)-3-hydroxybutanoyl-CoA(4-) <=> (S)-3-hydroxybutanoyl-CoA(4-) in the intracellular. (S)-3-Hydroxybutanoyl-CoA 3-epimerase (EC 5.1.2.3), encoded by Mflv_1692. KEGG R03276.
- H(+) + NADH(2-) + 3-oxohexanoyl-CoA <=> (S)-3-hydroxyhexanoyl-CoA + NAD(+) in the intracellular. (S)-hydroxyhexanoyl-CoA:NAD+ oxidoreductase (EC 1.1.1.211, 1.1.1.35), encoded by Mflv_1692. KEGG R04748.
- H2O + trans-hex-2-enoyl-CoA <=> (S)-3-hydroxyhexanoyl-CoA in the intracellular. (S)-Hydroxyhexanoyl-CoA hydro-lyase (EC 4.2.1.-, 4.2.1.17, 4.2.1.74), encoded by Mflv_1193 or Mflv_1490 or Mflv_1542 or Mflv_1568 or Mflv_1692 or Mflv_1755 or Mflv_1880 or Mflv_2036 or Mflv_2037 or Mflv_2125 or Mflv_2557 or Mflv_3669 or Mflv_4034 or Mflv_4270 or Mflv_4354 or Mflv_5084 or Mflv_5125. KEGG R04749.
- H(+) + NADH(2-) + 3-oxooctanoyl-CoA <=> (S)-3-hydroxyoctanoyl-CoA + NAD(+) in the intracellular. (S)-hydroxyoctanoyl-CoA:NAD+ oxidoreductase (EC 1.1.1.211, 1.1.1.35), encoded by Mflv_1692. KEGG R04745.
- H2O + trans-oct-2-enoyl-CoA <=> (S)-3-hydroxyoctanoyl-CoA in the intracellular. (S)-Hydroxyoctanoyl-CoA hydro-lyase (EC 4.2.1.17, 4.2.1.74), encoded by Mflv_1193 or Mflv_1490 or Mflv_1542 or Mflv_1568 or Mflv_1692 or Mflv_1755 or Mflv_1880 or Mflv_2036 or Mflv_2037 or Mflv_2125 or Mflv_2557 or Mflv_3669 or Mflv_4034 or Mflv_4270 or Mflv_4354 or Mflv_5084 or Mflv_5125. KEGG R04746.
- H(+) + NADH(2-) + 3-oxodecanoyl-CoA <=> (S)-3-hydroxydecanoyl-CoA + NAD(+) in the intracellular. (S)-hydroxydecanoyl-CoA:NAD+ oxidoreductase (EC 1.1.1.211, 1.1.1.35), encoded by Mflv_1692. KEGG R04743.
- H2O + trans-dec-2-enoyl-CoA <=> (S)-3-hydroxydecanoyl-CoA in the intracellular. (S)-Hydroxydecanoyl-CoA hydro-lyase (EC 4.2.1.17, 4.2.1.74), encoded by Mflv_1193 or Mflv_1490 or Mflv_1542 or Mflv_1568 or Mflv_1692 or Mflv_1755 or Mflv_1880 or Mflv_2036 or Mflv_2037 or Mflv_2125 or Mflv_2557 or Mflv_3669 or Mflv_4034 or Mflv_4270 or Mflv_4354 or Mflv_5084 or Mflv_5125 or MetaCyc_GHK8_449_MONOMER or MetaCyc_GHK8_2138_MONOMER or MetaCyc_GHK8_2421_MONOMER or MetaCyc_GHK8_2448_MONOMER or MetaCyc_GHK8_2470_MONOMER or MetaCyc_GHK8_2548_MONOMER or MetaCyc_GHK8_2937_MONOMER or MetaCyc_GHK8_3168_MONOMER or MetaCyc_GHK8_3361_MONOMER or MetaCyc_GHK8_4405_MONOMER or MetaCyc_GHK8_4407_MONOMER or MetaCyc_GHK8_4408_MONOMER or MetaCyc_GHK8_4409_MONOMER or MetaCyc_GHK8_4646_MONOMER or MetaCyc_GHK8_4868_MONOMER or MetaCyc_GHK8_1198_MONOMER or MetaCyc_GHK8_1502_MONOMER or MetaCyc_GHK8_1554_MONOMER or MetaCyc_GHK8_1580_MONOMER or MetaCyc_GHK8_1772_MONOMER or MetaCyc_GHK8_1898_MONOMER or MetaCyc_GHK8_2057_MONOMER or MetaCyc_GHK8_2058_MONOMER or MetaCyc_GHK8_2146_MONOMER or MetaCyc_GHK8_2459_MONOMER or MetaCyc_GHK8_2585_MONOMER or MetaCyc_GHK8_3711_MONOMER or MetaCyc_GHK8_4080_MONOMER or MetaCyc_GHK8_4318_MONOMER or MetaCyc_GHK8_4399_MONOMER or MetaCyc_GHK8_4402_MONOMER or MetaCyc_GHK8_4545_MONOMER or MetaCyc_GHK8_5134_MONOMER or MetaCyc_GHK8_5178_MONOMER. KEGG R04744.
- H(+) + NADH(2-) + 3-oxolauroyl-CoA <=> (S)-3-hydroxylauroyl-CoA + NAD(+) in the intracellular. (S)-3-hydroxydodecanoyl-CoA:NAD+ oxidoreductase (EC 1.1.1.211, 1.1.1.35), encoded by Mflv_1692. KEGG R04741.
- H2O + trans-dodec-2-enoyl-CoA(4-) <=> (S)-3-hydroxylauroyl-CoA in the intracellular. (S)-3-Hydroxydodecanoyl-CoA hydro-lyase (EC 4.2.1.17, 4.2.1.74), encoded by Mflv_1193 or Mflv_1490 or Mflv_1542 or Mflv_1568 or Mflv_1692 or Mflv_1755 or Mflv_1880 or Mflv_2036 or Mflv_2037 or Mflv_2125 or Mflv_2557 or Mflv_3669 or Mflv_4034 or Mflv_4270 or Mflv_4354 or Mflv_5084 or Mflv_5125. KEGG R04170.
- H(+) + NADH(2-) + aldehyde <=> NAD(+) + a primary alcohol in the intracellular. primary_alcohol:NAD+ oxidoreductase (EC 1.1.1.1, 1.1.1.71), encoded by Mflv_0236 or Mflv_1593 or Mflv_3343 or Mflv_4588 or Mflv_4626 or Mflv_4951 or MetaCyc_GHK8_125_MONOMER or MetaCyc_GHK8_236_MONOMER or MetaCyc_GHK8_557_MONOMER or MetaCyc_GHK8_566_MONOMER or MetaCyc_GHK8_639_MONOMER or MetaCyc_GHK8_661_MONOMER or MetaCyc_GHK8_726_MONOMER or MetaCyc_GHK8_741_MONOMER or MetaCyc_GHK8_1193_MONOMER or MetaCyc_GHK8_1226_MONOMER or MetaCyc_GHK8_1498_MONOMER or MetaCyc_GHK8_1606_MONOMER or MetaCyc_GHK8_1986_MONOMER or MetaCyc_GHK8_2145_MONOMER or MetaCyc_GHK8_2351_MONOMER or MetaCyc_GHK8_2475_MONOMER or MetaCyc_GHK8_2799_MONOMER or MetaCyc_GHK8_3184_MONOMER or MetaCyc_GHK8_3379_MONOMER or MetaCyc_GHK8_3515_MONOMER or MetaCyc_GHK8_3728_MONOMER or MetaCyc_GHK8_4140_MONOMER or MetaCyc_GHK8_4152_MONOMER or MetaCyc_GHK8_4327_MONOMER or MetaCyc_GHK8_4508_MONOMER or MetaCyc_GHK8_4553_MONOMER or MetaCyc_GHK8_4567_MONOMER or MetaCyc_GHK8_4638_MONOMER or MetaCyc_GHK8_4676_MONOMER or MetaCyc_GHK8_5001_MONOMER or MetaCyc_GHK8_5047_MONOMER or MetaCyc_GHK8_5207_MONOMER. KEGG R00623, R07326.
- A + dioxygen + a reduced rubredoxin <=> H2O + an oxidized rubredoxin + a primary alcohol in the intracellular. Alkane,reduced-rubredoxin:oxygen 1-oxidoreductase (EC 1.14.15.3), encoded by Mflv_3369 or Mflv_4721. KEGG R02281.
- H2O + an oxidized rubredoxin + omega-hydroxy fatty acid <=> dioxygen + a reduced rubredoxin + fatty acid anion in the intracellular. Fatty acid,reduced rubredoxin:oxygen oxidoreductase (omega-hydroxylating) (EC 1.14.15.3), encoded by Mflv_3369 or Mflv_4721. KEGG R01347.
- H(+) + 2 a reduced rubredoxin + NAD(+) <=> NADH(2-) + 2 an oxidized rubredoxin in the intracellular. rubredoxin:NAD+ oxidoreductase (EC 1.18.1.1, 1.18.1.3, 1.18.1.4), encoded by Mflv_4591. KEGG R02000.
- H2O + aldehyde + NAD(+) <=> 2 H(+) + NADH(2-) + fatty acid anion in the intracellular. Aldehyde:NAD+ oxidoreductase (EC 1.2.1.3, 1.2.1.5), encoded by Mflv_0742 or Mflv_1600 or Mflv_1797 or Mflv_4799 or Mflv_4952 or MetaCyc_GHK8_132_MONOMER or MetaCyc_GHK8_644_MONOMER or MetaCyc_GHK8_743_MONOMER or MetaCyc_GHK8_1250_MONOMER or MetaCyc_GHK8_1613_MONOMER or MetaCyc_GHK8_1814_MONOMER or MetaCyc_GHK8_1926_MONOMER or MetaCyc_GHK8_2193_MONOMER or MetaCyc_GHK8_2528_MONOMER or MetaCyc_GHK8_4165_MONOMER or MetaCyc_GHK8_4384_MONOMER or MetaCyc_GHK8_4388_MONOMER or MetaCyc_GHK8_4437_MONOMER or MetaCyc_GHK8_4850_MONOMER or MetaCyc_GHK8_570_MONOMER or MetaCyc_GHK8_668_MONOMER or MetaCyc_GHK8_5002_MONOMER. KEGG R00538, R00631.
- H2O + an oxidized flavoprotein + omega-hydroxy fatty acid <=> a reduced flavoprotein + dioxygen + fatty acid anion in the intracellular. Fatty acid,reduced-flavoprotein:oxygen oxidoreductase (omega-hydroxylating) (EC 1.14.15.3), encoded by Mflv_3369 or Mflv_4721. KEGG R01348.
- 2-hydroxy fatty acid + H2O + an oxidized flavoprotein <=> a reduced flavoprotein + dioxygen + fatty acid anion in the intracellular. Fatty acid,reduced-flaboprotein:oxygen oxidoreductase (RH-hydroxylating or -epoxidizing) (EC 1.14.14.1), encoded by Mflv_4801. KEGG R04121.
- H(+) + NADH(2-) + 3-oxopalmitoyl-CoA(4-) <=> NAD(+) + (S)-3-hydroxypalmitoyl-CoA in the intracellular. (S)-3-Hydroxyhexadecanoyl-CoA:NAD+ oxidoreductase (EC 1.1.1.211, 1.1.1.35), encoded by Mflv_1692. KEGG R04737.
- H2O + (E)-hexadec-2-enoyl-CoA <=> (S)-3-hydroxypalmitoyl-CoA in the intracellular. (S)-3-Hydroxyhexadecanoyl-CoA hydro-lyase (EC 4.2.1.17, 4.2.1.74), encoded by Mflv_1193 or Mflv_1490 or Mflv_1542 or Mflv_1568 or Mflv_1692 or Mflv_1755 or Mflv_1880 or Mflv_2036 or Mflv_2037 or Mflv_2125 or Mflv_2557 or Mflv_3669 or Mflv_4034 or Mflv_4270 or Mflv_4354 or Mflv_5084 or Mflv_5125. KEGG R04738.
- H(+) + lauroyl-CoA(4-) + FAD <=> H(+) + FADH2 + trans-dodec-2-enoyl-CoA(4-) in the intracellular. Lauroyl-CoA:(acceptor) 2,3-oxidoreductase (EC 1.3.3.6, 1.3.8.7, 1.3.8.8, 1.3.99.-, 1.3.99.13, 1.3.99.3), encoded by Mflv_0398 or Mflv_0734 or Mflv_1095 or Mflv_1884 or Mflv_2442 or Mflv_2446 or Mflv_2451 or Mflv_4456 or Mflv_4601 or Mflv_4612 or Mflv_5167 or Mflv_2726. KEGG R03857.
- H(+) + FADH2 + trans-dec-2-enoyl-CoA <=> H(+) + decanoyl-CoA + FAD in the intracellular. Decanoyl-CoA:(acceptor) 2,3-oxidoreductase (EC 1.3.3.6, 1.3.8.7, 1.3.8.8, 1.3.99.-, 1.3.99.13, 1.3.99.3), encoded by Mflv_0398 or Mflv_0734 or Mflv_1095 or Mflv_1884 or Mflv_2442 or Mflv_2446 or Mflv_2451 or Mflv_4456 or Mflv_4601 or Mflv_4612 or Mflv_5167 or Mflv_2726. KEGG R04754.
- H(+) + octanoyl-CoA(4-) + FAD <=> H(+) + FADH2 + trans-oct-2-enoyl-CoA in the intracellular. Octanoyl-CoA:oxygen 2-oxidoreductase (EC 1.3.3.6, 1.3.8.7, 1.3.8.8, 1.3.99.-, 1.3.99.13, 1.3.99.3), encoded by Mflv_0398 or Mflv_0734 or Mflv_1095 or Mflv_1884 or Mflv_2442 or Mflv_2446 or Mflv_2451 or Mflv_4456 or Mflv_4601 or Mflv_4612 or Mflv_5167 or Mflv_2726. KEGG R03777.
- H(+) + FADH2 + trans-hex-2-enoyl-CoA <=> H(+) + hexanoyl-CoA + FAD in the intracellular. Hexanoyl-CoA:(acceptor) 2,3-oxidoreductase (EC 1.3.3.6, 1.3.8.1, 1.3.8.7, 1.3.8.8, 1.3.99.-, 1.3.99.13, 1.3.99.2, 1.3.99.3), encoded by Mflv_0446 or Mflv_4367 or Mflv_4743 or Mflv_0398 or Mflv_0734 or Mflv_1095 or Mflv_1884 or Mflv_2442 or Mflv_2446 or Mflv_2451 or Mflv_4456 or Mflv_4601 or Mflv_4612 or Mflv_5167 or Mflv_2726. KEGG R04751.
- ATP + oleate + holo-[acyl-carrier protein] <=> diphosphate(3-) + AMP + acyl-[acyl-carrier protein] in the intracellular. Long-chain-fatty-acid:[acyl-carrier-protein] ligase (AMP-forming) (EC 6.2.1.20), encoded by Mflv_4411. KEGG R01406.
- diphosphate(3-) + AMP + palmitoyl-CoA <=> palmitate + CoA + ATP in the intracellular. Palmitate:CoA ligase (AMP-forming) (EC 6.2.1.12, 6.2.1.3), encoded by Mflv_0027 or Mflv_2962 or MetaCyc_GHK8_3330_MONOMER. KEGG R01280.
- trans,cis-Lauro-2,6-dienoyl-CoA <=> cis,cis-3,6-Dodecadienoyl-CoA in the intracellular. cis,cis-3,6-Dodecadienoyl-CoA delta3-cis-delta2-trans-isomerase (EC 5.3.3.8), encoded by Mflv_1692. KEGG R04756.
- H(+) + CO(2) + crotonoyl-CoA(4-) + FADH2 <=> 2 H(+) + glutaryl-CoA(5-) + FAD in the intracellular. Glutaryl-CoA:(acceptor) 2,3-oxidoreductase (decarboxylating) (EC 1.3.8.6, 1.3.99.7), encoded by Mflv_4513. KEGG R02487.
- H(+) + palmitoyl-CoA + FAD <=> H(+) + FADH2 + (E)-hexadec-2-enoyl-CoA in the intracellular. Palmitoyl-CoA:oxygen 2-oxidoreductase (EC 1.3.3.6, 1.3.8.7, 1.3.8.8, 1.3.8.9, 1.3.99.-, 1.3.99.13, 1.3.99.3), encoded by Mflv_0398 or Mflv_0734 or Mflv_1095 or Mflv_1884 or Mflv_2442 or Mflv_2446 or Mflv_2451 or Mflv_4456 or Mflv_4601 or Mflv_4612 or Mflv_5167 or Mflv_2726. KEGG R01279.

Genes: Mflv_0446, Mflv_4367, Mflv_4743, Mflv_0398, Mflv_0734, Mflv_1095, Mflv_1884, Mflv_2442, Mflv_2446, Mflv_2451, Mflv_4456, Mflv_4601, Mflv_4612, Mflv_5167, Mflv_2726, Mflv_1692, Mflv_0106, Mflv_1193, Mflv_1490, Mflv_1542, Mflv_1568, Mflv_1755, Mflv_1880, Mflv_2036, Mflv_2037, Mflv_2125, Mflv_2557, Mflv_3669, Mflv_4034, Mflv_4270, Mflv_4354, Mflv_5084, Mflv_5125, MetaCyc_GHK8_449_MONOMER, MetaCyc_GHK8_2138_MONOMER, MetaCyc_GHK8_2421_MONOMER, MetaCyc_GHK8_2448_MONOMER, MetaCyc_GHK8_2470_MONOMER, MetaCyc_GHK8_2548_MONOMER, MetaCyc_GHK8_2937_MONOMER, MetaCyc_GHK8_3168_MONOMER, MetaCyc_GHK8_3361_MONOMER, MetaCyc_GHK8_4405_MONOMER, MetaCyc_GHK8_4407_MONOMER, MetaCyc_GHK8_4408_MONOMER, MetaCyc_GHK8_4409_MONOMER, MetaCyc_GHK8_4646_MONOMER, MetaCyc_GHK8_4868_MONOMER, Mflv_4411, Mflv_0411, Mflv_1347, Mflv_1484, Mflv_1507, Mflv_1536, Mflv_1691, Mflv_1808, Mflv_1869, Mflv_2040, Mflv_2340, Mflv_3340, Mflv_4356, Mflv_4368, Mflv_4625, Mflv_2116, Mflv_2445, Mflv_3782, MetaCyc_GHK8_1198_MONOMER, MetaCyc_GHK8_1502_MONOMER, MetaCyc_GHK8_1554_MONOMER, MetaCyc_GHK8_1580_MONOMER, MetaCyc_GHK8_1772_MONOMER, MetaCyc_GHK8_1898_MONOMER, MetaCyc_GHK8_2057_MONOMER, MetaCyc_GHK8_2058_MONOMER, MetaCyc_GHK8_2146_MONOMER, MetaCyc_GHK8_2459_MONOMER, MetaCyc_GHK8_2585_MONOMER, MetaCyc_GHK8_3711_MONOMER, MetaCyc_GHK8_4080_MONOMER, MetaCyc_GHK8_4318_MONOMER, MetaCyc_GHK8_4399_MONOMER, MetaCyc_GHK8_4402_MONOMER, MetaCyc_GHK8_4545_MONOMER, MetaCyc_GHK8_5134_MONOMER, MetaCyc_GHK8_5178_MONOMER, Mflv_3369, Mflv_4721, Mflv_0236, Mflv_1593, Mflv_3343, Mflv_4588, Mflv_4626, Mflv_4951, MetaCyc_GHK8_125_MONOMER, MetaCyc_GHK8_236_MONOMER, MetaCyc_GHK8_557_MONOMER, MetaCyc_GHK8_566_MONOMER, MetaCyc_GHK8_639_MONOMER, MetaCyc_GHK8_661_MONOMER, MetaCyc_GHK8_726_MONOMER, MetaCyc_GHK8_741_MONOMER, MetaCyc_GHK8_1193_MONOMER, MetaCyc_GHK8_1226_MONOMER, MetaCyc_GHK8_1498_MONOMER, MetaCyc_GHK8_1606_MONOMER, MetaCyc_GHK8_1986_MONOMER, MetaCyc_GHK8_2145_MONOMER, MetaCyc_GHK8_2351_MONOMER, MetaCyc_GHK8_2475_MONOMER, MetaCyc_GHK8_2799_MONOMER, MetaCyc_GHK8_3184_MONOMER, MetaCyc_GHK8_3379_MONOMER, MetaCyc_GHK8_3515_MONOMER, MetaCyc_GHK8_3728_MONOMER, MetaCyc_GHK8_4140_MONOMER, MetaCyc_GHK8_4152_MONOMER, MetaCyc_GHK8_4327_MONOMER, MetaCyc_GHK8_4508_MONOMER, MetaCyc_GHK8_4553_MONOMER, MetaCyc_GHK8_4567_MONOMER, MetaCyc_GHK8_4638_MONOMER, MetaCyc_GHK8_4676_MONOMER, MetaCyc_GHK8_5001_MONOMER, MetaCyc_GHK8_5047_MONOMER, MetaCyc_GHK8_5207_MONOMER, Mflv_4513, Mflv_0742, Mflv_1600, Mflv_1797, Mflv_4799, Mflv_4952, MetaCyc_GHK8_132_MONOMER, MetaCyc_GHK8_644_MONOMER, MetaCyc_GHK8_743_MONOMER, MetaCyc_GHK8_1250_MONOMER, MetaCyc_GHK8_1613_MONOMER, MetaCyc_GHK8_1814_MONOMER, MetaCyc_GHK8_1926_MONOMER, MetaCyc_GHK8_2193_MONOMER, MetaCyc_GHK8_2528_MONOMER, MetaCyc_GHK8_4165_MONOMER, MetaCyc_GHK8_4384_MONOMER, MetaCyc_GHK8_4388_MONOMER, MetaCyc_GHK8_4437_MONOMER, MetaCyc_GHK8_4850_MONOMER, MetaCyc_GHK8_570_MONOMER, MetaCyc_GHK8_668_MONOMER, MetaCyc_GHK8_5002_MONOMER, Mflv_4801, Mflv_0027, Mflv_2962, MetaCyc_GHK8_3330_MONOMER, Mflv_4591

Subsystem: Fatty acid degradation